Helicobacter_pylori (ecoevolab/modelajemetabolico2026): Glycine and Serine Metabolism
Organism: Helicobacter pylori
8 reactions and 7 genes.
The model file names no subsystems; reactions are grouped by the subsystem or pathway that their identifiers have in BiGG, VMH, KEGG or MetaCyc, so a group may be only a fragment of its pathway.

- 4-Hydroxy-L-threonine <-> Glycolaldehyde + Glycine in the cytosol. 4-hydroxy-L-threonine aldolase, no gene assigned.
- L-Serine + 5,6,7,8-Tetrahydrofolate <-> Glycine + H2O + 5,10-Methylenetetrahydrofolate in the cytosol. Glycine hydroxymethyltransferase, reversible (EC 2.1.2.1), encoded by OW489_RS01395.
- Nicotinamide adenine dinucleotide phosphate + D-Serine <-> 2-Aminomalonate semialdehyde + H+ + Nicotinamide adenine dinucleotide phosphate - reduced in the cytosol. D-serine dehydrogenase, encoded by OW489_RS07520.
- Nicotinamide adenine dinucleotide phosphate + L-Serine <-> 2-Aminomalonate semialdehyde + H+ + Nicotinamide adenine dinucleotide phosphate - reduced in the cytosol. L-serine dehydrogenase (EC 1.1.1.276), encoded by OW489_RS07520.
- 3-Phospho-D-glycerate + Nicotinamide adenine dinucleotide -> 3-Phosphohydroxypyruvate + H+ + Nicotinamide adenine dinucleotide - reduced in the cytosol. Phosphoglycerate dehydrogenase (EC 1.1.1.95), encoded by serA and OW489_RS00980.
- 3-Phosphohydroxypyruvate + L-Glutamate -> 2-Oxoglutarate + O-Phospho-L-serine in the cytosol. Phosphoserine transaminase (EC 2.6.1.52), encoded by OW489_RS04185.
- H2O + O-Phospho-L-serine -> Phosphate + L-Serine in the cytosol. Phosphoserine phosphatase (L-serine) (EC 3.1.3.3), encoded by serB.
- L-Serine -> Ammonium + Pyruvate in the cytosol. L-serine deaminase (EC 4.3.1.15, 4.3.1.17, 4.3.1.19), encoded by OW489_RS01145.

Genes: OW489_RS07520, OW489_RS01395, serA, OW489_RS00980, OW489_RS04185, serB, OW489_RS01145